KBase model GCF_000015445.1: Tryptophan metabolism
Organism: Bartonella bacilliformis KC583
3 reactions.
The model file names no subsystems; reactions are grouped by the subsystem or pathway that their identifiers have in BiGG, VMH, KEGG or MetaCyc, so a group may be only a fragment of its pathway.

reaction | equation | compartment | EC | gene rule | PMID
rxn00728_c0: L-Kynurenine hydrolase | L-Alanine + H+ + Anthranilate -> H2O + L-Kynurenine | cytosol | 3.7.1.3 | - | -
rxn01437_c0: N-Formyl-L-kynurenine amidohydrolase | Formate + H+ + L-Kynurenine -> H2O + N-Formylkynurenine | cytosol | 3.5.1.9 | - | -
rxn00478_c0: L-tryptophan:oxygen 2,3-oxidoreductase (decyclizing) | N-Formylkynurenine -> O2 + L-Tryptophan | cytosol | 1.13.11.11, 1.13.11.52 | - | -